1_BLASTP (AuReMe/MeneVal): ubiquinol-10 biosynthesis (prokaryotic)
Organism: an organism or community that the file does not name
4 reactions and 4 genes.
The model file names no subsystems; reactions are grouped by the subsystem or pathway that their identifiers have in BiGG, VMH, KEGG or MetaCyc, so a group may be only a fragment of its pathway.

1. 4-hydroxybenzoate decaprenyltransferase
   all-trans-decaprenyl diphosphate + 4-Hydroxybenzoate => diphosphate + 4-hydroxy-3-decaprenylbenzoate  (cytosol)
   Genes: c5010

2. RXN-9231
   4-hydroxy-3-decaprenylbenzoate + H+ => 2-decaprenylphenol + CO2  (cytosol)
   Genes: c4790

3. RXN-9232
   2-decaprenylphenol + dioxygen + NADPH + H+ => H2O + 3-(all-trans-decaprenyl)benzene-1,2-diol + NADP+  (cytosol)
   Genes: c4784

4. 3-demethylubiquinone-9 3-methyltransferase
   S-adenosyl-L-methionine + 3-demethylubiquinol-10 => H+ + S-adenosyl-L-homocysteine + ubiquinol-10  (cytosol)
   Genes: c2774

Genes: c5010, c4790, c4784, c2774